Tyrosine, Tryptophan, and Phenylalanine Metabolism in Vibrio genomosp F10 str ZF 129
Subsystem of EMBL GEMs Vibrio genomosp F10 str ZF 129, a genome-scale metabolic model of Vibrio genomosp F10 str ZF 129. It holds 20 reactions and 21 genes.
The model file names no subsystems; reactions are grouped by the subsystem or pathway that their identifiers have in BiGG, VMH, KEGG or MetaCyc, so a group may be only a fragment of its pathway.

- D-Erythrose 4-phosphate + H2O + Phosphoenolpyruvate => 2-Dehydro-3-deoxy-D-arabino-heptonate 7-phosphate + Phosphate in the cytosol. 3-deoxy-D-arabino-heptulosonate 7-phosphate synthetase (EC 2.5.1.54), encoded by WP_017034760.1 or WP_017035451.1 or WP_017041221.1.
- 2-Dehydro-3-deoxy-D-arabino-heptonate 7-phosphate => 3-Dehydroquinate + Phosphate in the cytosol. 3-dehydroquinate synthase (EC 4.2.3.4), encoded by WP_017039285.1.
- 3-Dehydroquinate => 3-Dehydroshikimate + H2O in the cytosol. 3-dehydroquinate dehydratase, irreversible (EC 4.2.1.10), encoded by WP_017035702.1.
- 3-Dehydroshikimate + H+ + NADPH <=> NADP+ + Shikimate in the cytosol. Shikimate dehydrogenase (EC 1.1.1.282), encoded by WP_017034324.1.
- ATP + Shikimate => ADP + H+ + Shikimate 5-phosphate in the cytosol. Shikimate kinase (EC 2.7.1.71), encoded by WP_017036110.1.
- Phosphoenolpyruvate + Shikimate 5-phosphate <=> 5-O-(1-Carboxyvinyl)-3-phosphoshikimate + Phosphate in the cytosol. 3-phosphoshikimate 1-carboxyvinyltransferase (EC 2.5.1.19), encoded by WP_017038942.1.
- 5-O-(1-Carboxyvinyl)-3-phosphoshikimate => Chorismate + Phosphate in the cytosol. Chorismate synthase (EC 4.2.3.5), encoded by WP_017036021.1.
- Chorismate + L-Glutamine => Anthranilate + L-Glutamate + H+ + Pyruvate in the cytosol. Anthranilate synthase (EC 4.1.3.27), encoded by WP_017038983.1 and WP_017039315.1.
- Anthranilate + 5-Phospho-alpha-D-ribose 1-diphosphate => Diphosphate + N-(5-Phospho-D-ribosyl)anthranilate in the cytosol. Anthranilate phosphoribosyltransferase (EC 2.4.2.18), encoded by WP_017037376.1 or WP_017039315.1.
- N-(5-Phospho-D-ribosyl)anthranilate => 1-(2-Carboxyphenylamino)-1-deoxy-D-ribulose 5-phosphate in the cytosol. Phosphoribosylanthranilate isomerase (irreversible) (EC 5.3.1.24), encoded by WP_017033824.1.
- 1-(2-Carboxyphenylamino)-1-deoxy-D-ribulose 5-phosphate + H+ => C'-(3-Indolyl)-glycerol 3-phosphate + CO2 + H2O in the cytosol. Indole-3-glycerol-phosphate synthase (EC 4.1.1.48), encoded by WP_017033824.1.
- C'-(3-Indolyl)-glycerol 3-phosphate + L-Serine => Glyceraldehyde 3-phosphate + H2O + L-Tryptophan in the cytosol. Tryptophan synthase (indoleglycerol phosphate) (EC 4.2.1.20), encoded by WP_017039316.1 and WP_017039317.1.
- H2O + L-Tryptophan <=> Indole + Ammonium + Pyruvate in the cytosol. Tryptophanase (L-tryptophan) (EC 4.1.99.1), encoded by WP_017037786.1.
- Indole + L-Serine => H2O + L-Tryptophan in the cytosol. Tryptophan synthase (indole) (EC 4.2.1.20), encoded by WP_017039316.1 and WP_017039317.1.
- C'-(3-Indolyl)-glycerol 3-phosphate => Glyceraldehyde 3-phosphate + Indole in the cytosol. Tryptophan synthase (indoleglycerol phosphate) (EC 4.2.1.20), encoded by WP_017039316.1 and WP_017039317.1.
- 2-Oxoglutarate + L-Phenylalanine <=> L-Glutamate + Phenylpyruvate in the cytosol. Phenylalanine transaminase (EC 2.6.1.9), encoded by WP_017034347.1 or WP_017034813.1 or WP_026026949.1.
- 2-Oxoglutarate + L-Tyrosine <=> 3-(4-Hydroxyphenyl)pyruvate + L-Glutamate in the cytosol. Tyrosine transaminase (EC 2.6.1.1, 2.6.1.5, 2.6.1.57), encoded by WP_026026949.1.
- Chorismate => Prephenate in the cytosol. Chorismate mutase (EC 5.4.99.5), encoded by WP_017035443.1 or WP_017035450.1.
- NAD+ + Prephenate => 3-(4-Hydroxyphenyl)pyruvate + CO2 + NADH in the cytosol. Prephenate dehydrogenase (EC 1.3.1.12), encoded by WP_017035450.1.
- H+ + Prephenate => CO2 + H2O + Phenylpyruvate in the cytosol. Prephenate dehydratase (EC 4.2.1.91), encoded by WP_017035443.1.

Genes: WP_017037376.1, WP_017039315.1, WP_017038983.1, WP_017035443.1, WP_017035450.1, WP_017036021.1, WP_017034760.1, WP_017035451.1, WP_017041221.1, WP_017039285.1, WP_017035702.1, WP_017033824.1, WP_017034347.1, WP_017034813.1, WP_026026949.1, WP_017038942.1, WP_017034324.1, WP_017036110.1, WP_017037786.1, WP_017039316.1, WP_017039317.1